Generated by homology with MetaCyc database (JunGeng/Microbiota-D3): tRNA-uridine 2-thiolation (bacteria)
Organism: an organism or community that the file does not name
3 reactions and 3 genes.

reaction | equation | compartment | EC | gene rule | PMID
RXN0-308: cysteine desulfurase;L-cysteine:[protein cysteine] sulfurtransferase | L-cysteine + -Cys- -> L-alanine + C15812 | system | - | WP_044928193.1 | -
RXN0-2023: tRNA-specific 2-thiouridylase | ATP + A(H2) + TusE-S-sulfanylcysteine + a tRNA uridine34 -> AMP + an oxidized electron carrier + diphosphate + H+ + TusE-L-cysteine + a 2-thiouridine in tRNA | system | 2.8.1.13 | WP_003527151.1 | -
RXN-18710: 5-carboxymethylaminomethyluridine-tRNA synthase | an oxidized electron carrier + glycine + GTP + (-)CH2H4folate + H2O + a 2-thiouridine in tRNA -> DIHYDROFOLATE-GLU-N + A(H2) + GDP + 2 H+ + phosphate + a 5-carboxymethylaminomethyl-2-thiouridine34 in tRNA | system | - | WP_003529284.1 | -